One subsystem of EMBL GEMs Helicobacter trogontum ATCC 700114, a genome-scale metabolic model of Helicobacter trogontum ATCC 700114: 15 reactions and 11 genes.
The model file names no subsystems; reactions are grouped by the subsystem or pathway that their identifiers have in BiGG, VMH, KEGG or MetaCyc, so a group may be only a fragment of its pathway.

1. Acetolactate synthase, EC 2.2.1.6
   H+ + 2 Pyruvate → (S)-2-Acetolactate + CO2  (cytosol)
   Genes: WP_034345106.1 and WP_034347354.1

2. Ketol-acid reductoisomerase (2,3-dihydroxy-3-methylbutanoate), EC 1.1.1.86
   (R)-2,3-Dihydroxy-3-methylbutanoate + NADP+ ⇌ (S)-2-Acetolactate + H+ + NADPH  (cytosol)
   Genes: WP_034345729.1

3. Dihydroxy-acid dehydratase (2,3-dihydroxy-3-methylbutanoate), EC 4.2.1.9
   (R)-2,3-Dihydroxy-3-methylbutanoate → 3-Methyl-2-oxobutanoate + H2O  (cytosol)
   Genes: WP_034346759.1

4. 2-isopropylmalate synthase, EC 2.3.3.13
   3-Methyl-2-oxobutanoate + Acetyl-CoA + H2O → 3-Carboxy-3-hydroxy-4-methylpentanoate + CoA + H+  (cytosol)
   Genes: WP_034346530.1

5. 2-isopropylmalate hydratase, EC 4.2.1.33
   2-Isopropylmaleate + H2O ⇌ 3-Carboxy-3-hydroxy-4-methylpentanoate  (cytosol)
   Genes: WP_034345825.1 and WP_034346688.1

6. Valine transaminase, EC 2.6.1.6
   2-Oxoglutarate + L-Valine ⇌ 3-Methyl-2-oxobutanoate + L-Glutamate  (cytosol)
   Genes: WP_034346185.1

7. Isoleucine transaminase, EC 2.6.1.42
   2-Oxoglutarate + L-Isoleucine ⇌ (S)-3-Methyl-2-oxopentanoate + L-Glutamate  (cytosol)
   Genes: WP_034346185.1

8. Leucine transaminase (irreversible), EC 2.6.1.67
   4-Methyl-2-oxopentanoate + L-Glutamate → 2-Oxoglutarate + L-Leucine  (cytosol)
   Genes: WP_034346185.1

9. 3-isopropylmalate dehydrogenase, EC 1.1.1.85
   3-Carboxy-2-hydroxy-4-methylpentanoate + NAD+ → 3-Carboxy-4-methyl-2-oxopentanoate + H+ + NADH  (cytosol)
   Genes: WP_034344711.1

10. 2-Oxo-4-methyl-3-carboxypentanoate decarboxylation, EC 1.1.1.85
   3-Carboxy-4-methyl-2-oxopentanoate + H+ → 4-Methyl-2-oxopentanoate + CO2  (cytosol)
   Genes: none (spontaneous)

11. 3-isopropylmalate dehydratase, EC 4.2.1.33
   3-Carboxy-2-hydroxy-4-methylpentanoate ⇌ 2-Isopropylmaleate + H2O  (cytosol)
   Genes: WP_034345825.1 and WP_034346688.1

12. L-threonine deaminase, EC 4.3.1.19
   L-Threonine → 2-Oxobutanoate + Ammonium  (cytosol)
   Genes: WP_034344423.1 or WP_034344942.1

13. 2-aceto-2-hydroxybutanoate synthase, EC 2.2.1.6
   2-Oxobutanoate + H+ + Pyruvate → (S)-2-Aceto-2-hydroxybutanoate + CO2  (cytosol)
   Genes: WP_034345106.1 and WP_034347354.1

14. Ketol-acid reductoisomerase (2-Acetolactate), EC 1.1.1.86
   (S)-2-Aceto-2-hydroxybutanoate + H+ + NADPH ⇌ (R)-2,3-Dihydroxy-3-methylpentanoate + NADP+  (cytosol)
   Genes: WP_034345729.1

15. Dihydroxy-acid dehydratase (2,3-dihydroxy-3-methylpentanoate), EC 4.2.1.9
   (R)-2,3-Dihydroxy-3-methylpentanoate → (S)-3-Methyl-2-oxopentanoate + H2O  (cytosol)
   Genes: WP_034346759.1

Subsystem: Valine, leucine, and isoleucine metabolism